Valine, leucine, and isoleucine metabolism in Escherichia coli 3 2303
Subsystem of AGORA2 Escherichia coli 3 2303, a genome-scale metabolic model of Escherichia coli 3 2303, version 2.01. It holds 32 reactions and 36 genes.

reaction | equation | compartment | EC | gene rule | PMID
acyl-CoA dehydrogenase (Isobutiryl-CoA) | 2 isobutyryl-CoA(4-) + O2 => 2 2-Methylprop-2-enoyl-CoA + 2 H2O | cytosol | 1.3.8.1 | EC32303_RS02000 | -
L-2-aminohexanedioate:L-cysteine:L-valine ligase (AMP-forming, valine-inverting) | L-2-aminoadipate(1-) + 3 ATP + L-cysteine + H2O + L-valine <=> 3 AMP + delta(L-2-Aminoadipyl)-L-cysteinyl-D-valine + 3 H+ + 3 Diphosphate | cytosol | - | WP_000593281.1 | -
(2S)-alpha-Leucine 2,3-aminomutase | L-leucine <=> (3R)-beta-Leucine | cytosol | - | EC32303_RS10705 | -
dihydroxy-acid dehydratase (2,3-dihydroxy-3-methylbutanoate) | (R)-2,3-Dihydroxy-3-methylbutanoate => 3-methyl-2-oxobutanoate + H2O | cytosol | 4.2.1.9 | 869691.4.4090.peg | -
3-methyl-2-oxobutanoate synthase | 3-Carboxy-3-hydroxy-4-methylpentanoate + CoA + H+ <=> 3-methyl-2-oxobutanoate + Acetyl-CoA + H2O | cytosol | 2.3.3.13, 4.1.3.12 | 869691.4.2819.peg | -
Valine Transaminase | 2-Oxoglutarate + L-valine <=> 3-methyl-2-oxobutanoate + L-glutamate | cytosol | 2.6.1.42, 2.6.1.6 | 869691.4.4091_18.peg | -
Valine-pyruvate aminotransferase, reversible | Pyruvate + L-valine <=> 3-methyl-2-oxobutanoate + L-alanine | cytosol | 2.6.1.66 | 869691.4.761.peg | -
Isoleucine Transaminase | 2-Oxoglutarate + L-isoleucine <=> 3-methyl-2-oxopentanoate + L-glutamate | cytosol | 2.6.1.42 | 869691.4.4091_18.peg | -
2-oxoisovalerate dehydrogenase (acylating; 3-methyl-2-oxopentanoate) | 3-methyl-2-oxopentanoate + CoA + NAD+ => 2-methylbutanoyl-CoA(4-) + CO2 + NADH | cytosol | 1.2.1.25 | - | -
(S)-2-methylbutanoyl-CoA:oxygen 2,3-oxidoreductase | 2 2-methylbutanoyl-CoA(4-) + O2 => 2 2-methylcrotonoyl-CoA(4-) + 2 H2O | cytosol | 1.3.8.1 | EC32303_RS02000 | -
Leucine Transaminase | 2-Oxoglutarate + L-leucine <=> 4-methyl-2-oxopentanoate + L-glutamate | cytosol | 2.6.1.42, 2.6.1.6, 2.6.1.67 | 869691.4.4091_18.peg | -
2-oxoisovalerate dehydrogenase (acylating; 4-methyl-2-oxopentaoate) | 4-methyl-2-oxopentanoate + CoA + NAD+ <=> CO2 + Isovaleryl-CoA + NADH | cytosol | 1.2.1.25 | - | -
3 hydroxyisobutyrate dehydrogenase | 3-hydroxy-2-methylpropanoate + NAD+ => 2-methyl-3-oxopropanoate + H+ + NADH | cytosol | 1.1.1.31 | EC32303_RS04200 or EC32303_RS11075 | -
(2R,3S)-3-methylmalate:NAD+ oxidoreductase | D-erythro-3-Methylmalate + NAD+ => 2-Oxobutanoate + CO2 + NADH | cytosol | - | 869691.4.2820.peg | -
(S)-2-Aceto-2-hydroxybutanoate pyruvate-lyase (carboxylating) | 2-Oxobutanoate + Hydroxy ethyl Thiamin diphosphate <=> (S)-2-Aceto-2-hydroxybutanoate + Thiamine diphosphate | cytosol | 2.2.1.6 | 869691.4.2814_7.peg or 869691.4.2815_6.peg or 869691.4.4092_7.peg or 869691.4.4093_6.peg or 869691.4.4183_6.peg or 869691.4.4184_7.peg | -
(S)-2-Aceto-2-hydroxybutanoate isomerase | (S)-2-Aceto-2-hydroxybutanoate <=> (R)-3-Hydroxy-3-methyl-2-oxopentanoate | cytosol | 1.1.1.86, 5.4.99.3 | (EC32303_RS03860 or WP_000024939.1) or (WP_000024939.1 or EC32303_RS03860) | -
(R)-2,3-Dihydroxy-3-methylpentanoate:NADP+ oxidoreductase | (R)-2,3-Dihydroxy-3-methylpentanoate + NADP+ <=> (R)-3-Hydroxy-3-methyl-2-oxopentanoate + H+ + NADPH | cytosol | 1.1.1.86 | (WP_000024939.1 or EC32303_RS03860) or (EC32303_RS03860 or WP_000024939.1) | -
ketol-acid reductoisomerase (2-Acetolactate) | (S)-2-Aceto-2-hydroxybutanoate + H+ + NADPH <=> (R)-2,3-Dihydroxy-3-methylpentanoate + NADP+ | cytosol | 1.1.1.86 | 869691.4.4087.peg | -
Dihydroxy-acid dehydratase (2,3-dihydroxy-3-methylpentanoate) | (R)-2,3-Dihydroxy-3-methylpentanoate => 3-methyl-2-oxopentanoate + H2O | cytosol | 4.2.1.9 | 869691.4.4090.peg | -
pyruvatethiamin diphosphate acetaldehydetransferase | H+ + Pyruvate + Thiamine diphosphate => CO2 + Hydroxy ethyl Thiamin diphosphate | cytosol | 2.2.1.6 | ((EC32303_RS03370 or EC32303_RS09685 or WP_001300383.1 or EC32303_RS03835) and (EC32303_RS09680 or EC32303_RS03375 or EC32303_RS03830)) or (EC32303_RS09845 or WP_000003820.1) | -
2-Acetolactate pyruvate-lyase (carboxylating) | (S)-2-Acetolactate + Thiamine diphosphate <=> Hydroxy ethyl Thiamin diphosphate + Pyruvate | cytosol | 2.2.1.6 | 869691.4.2814_7.peg or 869691.4.2815_6.peg or 869691.4.4092_7.peg or 869691.4.4093_6.peg or 869691.4.4183_6.peg or 869691.4.4184_7.peg | -
Lipoamide synthase | S-Acetyldihydrolipoamide + Thiamine diphosphate => Hydroxy ethyl Thiamin diphosphate + lipoamide | cytosol | 1.2.4.1 | EC32303_RS09845 or WP_000003820.1 | -
3-isopropylmalate dehydrogenase (EC 1.1.1.85) | 3-Carboxy-2-hydroxy-4-methylpentanoate + NAD+ <=> 3-Carboxy-4-methyl-2-oxopentanoate + H+ + NADH | cytosol | 1.1.1.85 | 869691.4.2820.peg | -
2-Oxo-4-methyl-3-carboxypentanoate decarboxylation | 3-Carboxy-4-methyl-2-oxopentanoate + H+ => 4-methyl-2-oxopentanoate + CO2 | cytosol | 1.1.1.85 | - | -
3-isopropylmalate dehydratase | 3-Carboxy-2-hydroxy-4-methylpentanoate <=> 2-Isopropylmaleate + H2O | cytosol | 4.2.1.33 | 869691.4.2821_15.peg or 869691.4.2822_16.peg | -
2-isopropylmalate hydratase | 2-Isopropylmaleate + H2O <=> 3-Carboxy-3-hydroxy-4-methylpentanoate | cytosol | 4.2.1.33 | 869691.4.2821_15.peg or 869691.4.2822_16.peg | -
ketol-acid reductoisomerase (2,3-dihydroxy-3-methylbutanoate) | (R)-2,3-Dihydroxy-3-methylbutanoate + NADP+ <=> (S)-2-Acetolactate + H+ + NADPH | cytosol | 1.1.1.86 | 869691.4.4087.peg | -
(S)-2-Acetolactate isomerase | (S)-2-Acetolactate <=> 2-Oxo-3-hydroxyisovalerate | cytosol | 5.4.99.3, 1.1.1.86 | 869691.4.4087.peg | -
ketol-acid reductoisomerase (2,3-dihydroxy-3-methylbutanoate) | (R)-2,3-Dihydroxy-3-methylbutanoate + NADP+ <=> 2-Oxo-3-hydroxyisovalerate + H+ + NADPH | cytosol | 1.1.1.86 | 869691.4.4087.peg | -
2-Methylacetyl-CoA thiolase | 2-methylacetoacetyl-CoA(4-) + CoA => Acetyl-CoA + Propanoyl-CoA | cytosol | 2.3.1.16 | WP_000438725.1 or WP_000531952.1 or EC32303_RS04195 or EC32303_RS11080 | -
Methylmalonyl Coenzyme A Decarboxylase | H+ + (S)-methylmalonyl-CoA(5-) => CO2 + Propanoyl-CoA | cytosol | 4.1.1.9 | WP_000122080.1 or EC32303_RS00085 | -
(2R,3S)-2-methylmalyl-CoA hydro-lyase (2-methylfumaryl-CoA-forming) | L-erythro-3-Methylmalyl-CoA <=> H2O + H+ + Mesaconyl-CoA | cytosol | - | EC32303_RS04200 or EC32303_RS11075 | -

Genes: WP_000024939.1, EC32303_RS03860, 869691.4.2819.peg, 869691.4.2814_7.peg, 869691.4.2815_6.peg, 869691.4.4092_7.peg, 869691.4.4093_6.peg, 869691.4.4183_6.peg, 869691.4.4184_7.peg, EC32303_RS03370, EC32303_RS09685, WP_001300383.1, EC32303_RS03835, EC32303_RS09680, EC32303_RS03375, EC32303_RS03830, EC32303_RS09845, WP_000003820.1, EC32303_RS02000, WP_000593281.1, 869691.4.4087.peg, EC32303_RS10705, 869691.4.4090.peg, EC32303_RS04200, EC32303_RS11075, 869691.4.4091_18.peg, 869691.4.2820.peg, 869691.4.2821_15.peg, 869691.4.2822_16.peg, WP_000438725.1, WP_000531952.1, EC32303_RS04195, EC32303_RS11080, WP_000122080.1, EC32303_RS00085, 869691.4.761.peg